Miscellaneous in Streptococcus agalactiae GB00206
Subsystem of AGORA2 Streptococcus agalactiae GB00206, a genome-scale metabolic model of Streptococcus agalactiae GB00206, version 2.01. It holds 10 reactions and 14 genes.

1. D-Glyceraldehyde 3-phosphate phosphatase (GLYALDPP)
   L-arginine + Glyceraldehyde 3-phosphate <=> proton + L-N2-(2-Carboxyethyl)arginine + hydrogenphosphate  (cytosol)
   Genes: SAG0316_RS115345 or SAG0316_RS115460 or WP_001226242.1 or murA

2. Carboxylic Acid Dissociation (H2CO3D), EC 4.2.1.1
   Carbon dioxide + Water <=> proton + Bicarbonate  (cytosol)
   Genes: SAG0316_RS112765 or (WP_000214742.1 or QOR44_RS02155)
   MetaNetX MNXR2856

3. Peptidylproline Cis-Trans-Isomerase (HMR_9492), EC 5.2.1.8
   Peptidylproline-(Omega=0) <=> Peptidylproline-(Omega=180)  (cytosol)
   Genes: WP_000933071.1
   Rhea 16240; KEGG R04273

4. S-Adenosyl-L-Methionine:tRNA Guanine N7-Methyltransferase; (HMR_9520), EC 2.1.1.33
   tRNA-Containing-N7-Methylguanine + S-Adenosyl-L-homocysteine + proton <=> tRNA-Guanine + S-Adenosyl-L-methionine  (cytosol)
   Genes: WP_000670052.1
   Rhea 42711; KEGG R00600

5. alcohol:NAD+ oxidoreductase (OHNADOR)
   2-Hydroxymethylnaphthalene + Nicotinamide adenine dinucleotide <=> 2-Naphthaldehyde + proton + Nicotinamide adenine dinucleotide - reduced  (cytosol)
   Genes: QOR44_RS07990 or SAG0316_RS117100 or SAG0316_RS119020 or SAG0316_RS119015

6. alcohol:NAD+ oxidoreductase (OHOR)
   1-Hydroxymethylnaphthalene + Nicotinamide adenine dinucleotide <=> 1-Naphthaldehyde + proton + Nicotinamide adenine dinucleotide - reduced  (cytosol)
   Genes: SAG0316_RS119020 or SAG0316_RS119015 or SAG0316_RS117100 or QOR44_RS07990

7. primary_alcohol:NAD+ oxidoreductase (POHNADOR)
   Primary alcohol + Nicotinamide adenine dinucleotide <=> Aldehyde + proton + Nicotinamide adenine dinucleotide - reduced  (cytosol)
   Genes: QOR44_RS07990 or SAG0316_RS117100 or SAG0316_RS119015 or SAG0316_RS119020

8. Secondary_alcohol:NAD+ oxidoreductase (SOHOR)
   Secondary alcohol + Nicotinamide adenine dinucleotide <=> proton + Ketone + Nicotinamide adenine dinucleotide - reduced  (cytosol)
   Genes: SAG0316_RS119015 or SAG0316_RS119020 or SAG0316_RS117100 or QOR44_RS07990

9. CTP:D-Tagatose 6-Phosphate 1-Phosphotransferase (r0610)
   D-tagatofuranose 6-phosphate(2-) + CTP <=> D-tagatofuranose 1,6-bisphosphate(4-) + CDP + proton  (cytosol)
   Genes: SAG0316_RS114880
   MetaNetX MNXR105355

10. ITP:D-Tagatose 6-Phosphate 1-Phosphotransferase (r0611)
   D-tagatofuranose 6-phosphate(2-) + ITP(3-) <=> D-tagatofuranose 1,6-bisphosphate(4-) + proton + IDP(3-)  (cytosol)
   Genes: SAG0316_RS114880
   MetaNetX MNXR105356

Genes: SAG0316_RS115345, SAG0316_RS115460, WP_001226242.1, murA, SAG0316_RS112765, WP_000214742.1, QOR44_RS02155, WP_000933071.1, WP_000670052.1, QOR44_RS07990, SAG0316_RS117100, SAG0316_RS119020, SAG0316_RS119015, SAG0316_RS114880